Streptomycin biosynthesis in Caryophanales bacterium UBA1106
Subsystem of 1950234.0 (lanl/friendlyNets), a genome-scale metabolic model of Caryophanales bacterium UBA1106. It holds 5 reactions and 1 gene.
The model file names no subsystems; reactions are grouped by the subsystem or pathway that their identifiers have in BiGG, VMH, KEGG or MetaCyc, so a group may be only a fragment of its pathway.

1. ATP:D-glucose 6-phosphotransferase, EC 2.7.1.1, 2.7.1.2
   ATP + D-Glucose → ADP + H+ + D-glucose-6-phosphate  (cytosol)
   Genes: MCI7213787.1

2. dTTP:alpha-D-glucose-1-phosphate thymidylyltransferase, EC 2.7.7.24
   Glucose-1-phosphate + TTP → PPi + dTDPglucose  (cytosol)

3. dTDPglucose 4,6-hydro-lyase, EC 4.2.1.46
   dTDPglucose → H2O + dTDP-4-oxo-6-deoxy-D-glucose  (cytosol)

4. dTDP-4-dehydro-6-deoxy-D-glucose 3,5-epimerase, EC 5.1.3.13
   dTDP-4-oxo-6-deoxy-D-glucose → dTDP-4-oxo-L-rhamnose  (cytosol)

5. dTDP-6-deoxy-L-mannose:NADP+ 4-oxidoreductase, EC 1.1.1.133
   NADPH + H+ + dTDP-4-oxo-L-rhamnose → NADP + dTDP-rhamnose  (cytosol)